Burkholderia.gladioli_8_model (LanCong07/maize): Xenobiotic tolerance
Organism: Burkholderia gladioli
9 reactions and 1 gene.
The model file names no subsystems; reactions are grouped by the subsystem or pathway that their identifiers have in BiGG, VMH, KEGG or MetaCyc, so a group may be only a fragment of its pathway.

1. TNT nitroreductase 4 Hydroxylamino 2 6 dinitrotoluene
   H+ + 2 Nicotinamide adenine dinucleotide phosphate - reduced + 2 4 6 Trinitrotoluene => 4 Hydroxylamino 2 6 dinitrotoluene + H2O + 2 Nicotinamide adenine dinucleotide phosphate  (cytosol)

2. 2 4 6 dinitrotoluene meisenheimer dihydrideTNT derived hydroxylamines condensation
   4 Hydroxylamino 2 6 dinitrotoluene + 2 4 6 trinitrotoluene Meisenheimer dihydride complex => N N bis 3 5 dinitrotolyl amine + H2O + Nitrite  (cytosol)
   Genes: none (spontaneous)

3. N N bis 3 5 dinitrotolyl  amine extrusion pump
   N N bis 3 5 dinitrotolyl amine [cytosol] + H+ [periplasm] => N N bis 3 5 dinitrotolyl amine [extracellular space] + H+ [cytosol]
   Genes: bin1_SPAdes_re_assembly_contigs_fa_130

4. TNT nitroreductase 2 Hydroxylamino 4 6 dinitrotoluene
   H+ + 2 Nicotinamide adenine dinucleotide phosphate - reduced + 2 4 6 Trinitrotoluene => 2 Hydroxylamino 4 6 dinitrotoluene + H2O + 2 Nicotinamide adenine dinucleotide phosphate  (cytosol)

5. 2 4 6 dinitrotoluene meisenheimer dihydrideTNT derived hydroxylamines condensation
   2 Hydroxylamino 4 6 dinitrotoluene + 2 4 6 trinitrotoluene Meisenheimer dihydride complex => N 2 methyl 3 5 dinitrophenyl 4 methyl 3 5 dinitroaniline + H2O + Nitrite  (cytosol)
   Genes: none (spontaneous)

6. N  2 methyl 3 5 dinitrophenyl  4 methyl 3 5 dinitroaniline extrusion pump
   N 2 methyl 3 5 dinitrophenyl 4 methyl 3 5 dinitroaniline [cytosol] + H+ [periplasm] => N 2 methyl 3 5 dinitrophenyl 4 methyl 3 5 dinitroaniline [extracellular space] + H+ [cytosol]
   Genes: bin1_SPAdes_re_assembly_contigs_fa_130

7. TNT nitroreductase Meisenheimer monohydride complex forming
   H+ + Nicotinamide adenine dinucleotide phosphate - reduced + 2 2 4 6 Trinitrotoluene => Nicotinamide adenine dinucleotide phosphate + 2 2 4 6 Trinitrotoluene Meisenheimer monohydride complex  (cytosol)

8. TNT nitroreductase Meisenheimer dihydride complex forming
   H+ + Nicotinamide adenine dinucleotide phosphate - reduced + 2 2 4 6 Trinitrotoluene Meisenheimer monohydride complex => Nicotinamide adenine dinucleotide phosphate + 2 2 4 6 trinitrotoluene Meisenheimer dihydride complex  (cytosol)

9. 2 4 6 trinitrotoluene extrusion pump
   H+ [periplasm] + 2 4 6 Trinitrotoluene [cytosol] => H+ [cytosol] + 2 4 6 Trinitrotoluene [extracellular space]
   Genes: bin1_SPAdes_re_assembly_contigs_fa_130